Membrane bioenergetics in an organism or community that the file does not name
Subsystem of SRR9222338.asm1 (Gibbons-Lab/2021_microbiome_course_data), a genome-scale metabolic model of an organism or community that the file does not name. It holds 3 reactions and 4 genes.
The model file names no subsystems; reactions are grouped by the subsystem or pathway that their identifiers have in BiGG, VMH, KEGG or MetaCyc, so a group may be only a fragment of its pathway.

1. Menaquinol oxidase  71 protons
   2 H+ [cytosol] + Menaquinol 7 [cytosol] + 0.5 O2 [cytosol] => H2O [cytosol] + 2 H+ [extracellular space] + Menaquinone 7 [cytosol]
   Genes: k79_1615_48 or (k79_1615_47 and k79_1615_48 and k79_2843_2)

2. FMN reductase  NADPH dependent
   FMN C17H19N4O9P + H+ + NADPH => Flavin mononucleotide reduced C17H21N4O9P + NADP+  (cytosol)

3. Nitrate reductase
   2 H+ [cytosol] + Menaquinol 7 [cytosol] + Nitrate [cytosol] => H2O [cytosol] + 2 H+ [extracellular space] + Menaquinone 7 [cytosol] + Nitrite [cytosol]
   Genes: k79_158_1

Genes: k79_1615_48, k79_1615_47, k79_2843_2, k79_158_1